Ubiquinone and other terpenoid-quinone biosynthesis in Bacillus anthracis str. Ames
Subsystem of Bacillus anthracis str. Ames (ModelSEED/ProjectNotebooks), a genome-scale metabolic model of Bacillus anthracis str. Ames. It holds 17 reactions and 15 genes.
The model file names no subsystems; reactions are grouped by the subsystem or pathway that their identifiers have in BiGG, VMH, KEGG or MetaCyc, so a group may be only a fragment of its pathway.

1. chorismate pyruvate-lyase (4-hydroxybenzoate-forming) (rxn00966), EC 4.1.3.40
   Chorismate → Pyruvate + 4-Hydroxybenzoate  (cytosol)
   Genes: GAP

2. Hydroxybenzoate octaprenyltransferase (rxn03893), EC 2.5.1.-, 2.5.1.39
   Farnesylfarnesylgeraniol + 4-Hydroxybenzoate → 3-Octaprenyl-4-hydroxybenzoate + PPi  (cytosol)
   Genes: INITIAL

3. Octaprenyl-hydroxybenzoate decarboxylase (rxn03393), EC 4.1.1.-
   3-Octaprenyl-4-hydroxybenzoate + H+ → CO2 + 2-Octaprenylphenol  (cytosol)
   Genes: INITIAL

4. rxn03394, EC 1.14.13.-
   O2 + H+ + NADPH + 2-Octaprenylphenol → NADP + 2-Octaprenyl-6-hydroxyphenol + H2O  (cytosol)
   Genes: GAP

5. 2-octaprenyl-6-hydroxyphenol methylase (rxn03395), EC 2.1.1.222
   S-Adenosyl-L-methionine + 2-Octaprenyl-6-hydroxyphenol ⇌ H+ + S-Adenosyl-homocysteine + 2-Octaprenyl-6-methoxyphenol  (cytosol)
   Genes: INITIAL

6. 3-demethylubiquinone-9 3-o-methyltransferase (rxn11946), EC 2.1.1.64
   S-Adenosyl-L-methionine + 2-Octaprenyl-3-methyl-5-hydroxy-6-methoxy-1,4-benzoquinone ⇌ Ubiquinone-8 + S-Adenosyl-homocysteine  (cytosol)
   Genes: GAP

7. L-Tyrosine:2-oxoglutarate aminotransferase (rxn00527), EC 2.6.1.1, 2.6.1.5, 2.6.1.57
   L-Tyrosine + 2-Oxoglutarate ⇌ p-hydroxyphenylpyruvate + L-Glutamate  (cytosol)
   Genes: peg_2718 or peg_1418

8. Chorismate hydroxymutase (rxn01258), EC 5.4.4.2, 5.4.99.6
   Chorismate ⇌ Isochorismate  (cytosol)
   Genes: peg_2179 or peg_4726

9. 2-succinyl-5-enolpyruvyl-6-hydroxy-3-cyclohexene-1-carboxylate (rxn11702), EC 2.2.1.9
   H+ + Isochorismate + 2-Oxoglutarate → 2-Succinyl-5-enolpyruvyl-6-hydroxy-3-cyclohexene-1-carboxylate + CO2  (cytosol)
   Genes: peg_4725

10. 2-succinyl-6-hydroxy-2,4-cyclohexadiene-1-carboxylate synthase (rxn11703), EC 4.2.99.20
   2-Succinyl-5-enolpyruvyl-6-hydroxy-3-cyclohexene-1-carboxylate → SHCHC + Pyruvate  (cytosol)
   Genes: peg_4724

11. O-succinylbenzoate-CoA synthase (rxn02832), EC 4.2.1.113
   SHCHC → H2O + Succinylbenzoate  (cytosol)
   Genes: peg_4721

12. O-Succinylbenzoate:CoA ligase (AMP-forming) (rxn02831), EC 6.2.1.26
   H+ + Succinylbenzoate + ATP + CoA → AMP + Succinylbenzoyl-CoA + PPi  (cytosol)
   Genes: peg_4722

13. rxn05024, EC 4.1.3.36
   H+ + Succinylbenzoyl-CoA → H2O + 1,4-Dihydroxy-2-naphthoyl-CoA  (cytosol)
   Genes: peg_4723

14. rxn03397, EC 2.1.1.201
   S-Adenosyl-L-methionine + 2-Octaprenyl-6-methoxy-1,4-benzoquinone → 2-Octaprenyl-3-methyl-6-methoxy-1,4-benzoquinone + H+ + S-Adenosyl-homocysteine  (cytosol)
   Genes: peg_1345 or peg_2658 or peg_1413

15. 2-Octaprenyl-3-methyl-6-methoxy-1,4-benzoquinone ,NADPH2:oxygen (rxn04139), EC 1.14.13.-
   O2 + 2-Octaprenyl-3-methyl-6-methoxy-1,4-benzoquinone + NADPH → NADP + 2-Octaprenyl-3-methyl-5-hydroxy-6-methoxy-1,4-benzoquinone + H2O  (cytosol)
   Genes: GAP

16. rxn04673, EC 2.5.1.-
   Phytyl diphosphate + 1-4-Dihydroxy-2-naphthoate → H+ + CO2 + Demethylphylloquinone + PPi  (cytosol)
   Genes: peg_4727

17. rxn04674, EC 2.1.1.163
   S-Adenosyl-L-methionine + Demethylphylloquinone → H+ + S-Adenosyl-homocysteine + Vitamin K1  (cytosol)
   Genes: peg_1345 or peg_2658 or peg_1413

Genes: GAP, peg_2718, peg_1418, INITIAL, peg_2179, peg_4726, peg_4725, peg_4723, peg_4724, peg_4722, peg_4721, peg_1345, peg_2658, peg_1413, peg_4727